Biosynthesis of vancomycin group antibiotics in Desulfurispirillum indicum (strain ATCC BAA-1389 / S5)
Subsystem of Path2Models BMID000000141389, a genome-scale metabolic model of Desulfurispirillum indicum (strain ATCC BAA-1389 / S5). It holds 1 reaction and 2 genes.
The model assigns no subsystems; reactions are grouped by the KEGG pathway of their KEGG reaction, so a group may be only a fragment of its pathway. Arrows are two-way because the pipeline did not curate directions.

1. dTDPglucose 4,6-hydro-lyase, EC 4.2.1.46
   H2O + dTDP-4-dehydro-6-deoxy-alpha-D-glucose ⇌ dTDP-alpha-D-glucose  (intracellular)
   Genes: Selin_2463 or MetaCyc_GHGZ_2512_MONOMER

Genes: Selin_2463, MetaCyc_GHGZ_2512_MONOMER